Transport in an organism or community that the file does not name
Subsystem of iECSF_1327 (pascalaldo/bigg_models_data), a genome-scale metabolic model of an organism or community that the file does not name. It holds 26 reactions and 26 genes.
The model file names no subsystems; reactions are grouped by the subsystem or pathway that their identifiers have in BiGG, VMH, KEGG or MetaCyc, so a group may be only a fragment of its pathway.

1. adenosine transport in via proton symport, reversible (periplasm)
   Adenosine [periplasm] + H+ [periplasm] <-> Adenosine [cytosol] + H+ [cytosol]
   Genes: ECSF_2269

2. D-lactate transport via diffusion (extracellular to periplasm)
   D-Lactate [extracellular space] <-> D-Lactate [periplasm]
   Genes: ECSF_0244 or ECSF_0850 or ECSF_1329 or ECSF_2097

3. D-lactate transport via proton symport (periplasm)
   H+ [periplasm] + D-Lactate [periplasm] <-> H+ [cytosol] + D-Lactate [cytosol]
   Genes: ECSF_2798

4. DsbA protein reoxidation reaction (aerobic)
   periplasmic protein disulfide isomerase I (reduced) [periplasm] + Ubiquinone-8 [cytosol] -> periplasmic protein disulfide isomerase I (oxidized) [periplasm] + Ubiquinol-8 [cytosol]
   Genes: ECSF_3712 and ECSF_1130

5. DsbA protein reoxidation reaction (anaerobic)
   periplasmic protein disulfide isomerase I (reduced) [periplasm] + Menaquinone 8 [cytosol] -> periplasmic protein disulfide isomerase I (oxidized) [periplasm] + Menaquinol 8 [cytosol]
   Genes: ECSF_3712 and ECSF_1130

6. D-glucose transport via diffusion (extracellular to periplasm) irreversible
   D-Glucose [extracellular space] -> D-Glucose [periplasm]
   Genes: ECSF_3893

7. inosine transport in via proton symport, reversible (periplasm)
   H+ [periplasm] + Inosine [periplasm] <-> H+ [cytosol] + Inosine [cytosol]
   Genes: ECSF_2269

8. L-lactate transport via diffusion (extracellular to periplasm)
   L-Lactate [extracellular space] <-> L-Lactate [periplasm]
   Genes: ECSF_0850 or ECSF_1329 or ECSF_2097 or ECSF_0244

9. L-lactate reversible transport via proton symport (periplasm)
   H+ [periplasm] + L-Lactate [periplasm] <-> H+ [cytosol] + L-Lactate [cytosol]
   Genes: ECSF_2798

10. Enterobactin secretion
   Enterochelin [periplasm] + H+ [periplasm] -> Enterochelin [extracellular space] + H+ [cytosol]
   Genes: ECSF_2877

11. Octadecenoate transport via proton symport
   H+ [periplasm] + octadecenoate (n-C18:1) [periplasm] -> H+ [cytosol] + octadecenoate (n-C18:1) [cytosol]
   Genes: ECSF_2221

12. betaine (glycine betaine) transport in/out via proton symport
   Glycine betaine [periplasm] + H+ [periplasm] <-> Glycine betaine [cytosol] + H+ [cytosol]
   Genes: ECSF_3991

13. Hexadecanoate transport via proton symport
   H+ [periplasm] + Hexadecanoate (n-C16:0) [periplasm] -> H+ [cytosol] + Hexadecanoate (n-C16:0) [cytosol]
   Genes: ECSF_2220

14. 1-deoxy-d-xyluose transport
   1-deoxy-D-xylulose [extracellular space] <-> 1-deoxy-D-xylulose [periplasm]
   Genes: ECSF_0244 or ECSF_1329 or ECSF_2097

15. Chitobiose transport via PTS
   Chitobiose [periplasm] + Phosphoenolpyruvate [cytosol] -> chitobiose-6-phosphate [cytosol] + Pyruvate [cytosol]
   Genes: ECSF_1597 and ECSF_1599 and ECSF_1598 and ECSF_2279 and ECSF_2280 Closed in the default model.

16. Nicotinamide riboside transport
   N-Ribosylnicotinamide [periplasm] -> N-Ribosylnicotinamide [cytosol]
   Genes: ECSF_0677

17. Octadecanoate transport via proton symport
   H+ [periplasm] + octadecanoate (n-C18:0) [periplasm] -> H+ [cytosol] + octadecanoate (n-C18:0) [cytosol]
   Genes: ECSF_2221

18. L-gulonate transport
   L-gulonate [extracellular space] <-> L-gulonate [periplasm]
   Genes: ECSF_0244 or ECSF_1329 or ECSF_2097

19. Tetradecanoate transport via proton symport
   H+ [periplasm] + tetradecanoate (n-C14:0) [periplasm] -> H+ [cytosol] + tetradecanoate (n-C14:0) [cytosol]
   Genes: ECSF_2223

20. Dodecanoate transport via proton symport
   Dodecanoate (n-C12:0) [periplasm] + H+ [periplasm] -> Dodecanoate (n-C12:0) [cytosol] + H+ [cytosol]
   Genes: ECSF_2223

21. myo-inositol transport
   H+ [periplasm] + myo-Inositol [periplasm] -> H+ [cytosol] + myo-Inositol [cytosol]

22. tricarballylate transport into periplasm
   tricarballylate [extracellular space] -> tricarballylate [periplasm]

23. L-leucine transport in via sodium symport
   L-Leucine [periplasm] + Sodium [periplasm] <-> L-Leucine [cytosol] + Sodium [cytosol]
   Genes: ECSF_0361

24. Manganese Mn2 transport via ABC system periplasm, EC 3.6.3.35
   ATP [cytosol] + H2O [cytosol] + Mn2+ [periplasm] -> ADP [cytosol] + H+ [cytosol] + Mn2+ [cytosol] + Phosphate [cytosol]
   Genes: ECSF_1100 and ECSF_1099 and ECSF_1098 and ECSF_1327

25. 4-hydroxy-L-threonine transport
   4-Hydroxy-L-threonine [extracellular space] <-> 4-Hydroxy-L-threonine [periplasm]
   Genes: ECSF_0244 or ECSF_1329 or ECSF_2097

26. agmatine/putrescine antiporter (periplasm)
   Agmatine [periplasm] + Putrescine [cytosol] <-> Agmatine [cytosol] + Putrescine [periplasm]
   Genes: ECSF_0506

Genes: ECSF_2269, ECSF_2798, ECSF_0244, ECSF_0850, ECSF_1329, ECSF_2097, ECSF_3712, ECSF_1130, ECSF_3893, ECSF_2877, ECSF_2221, ECSF_3991, ECSF_2220, ECSF_1597, ECSF_1599, ECSF_1598, ECSF_2279, ECSF_2280, ECSF_0677, ECSF_2223, ECSF_0361, ECSF_1100, ECSF_1099, ECSF_1098, ECSF_1327, ECSF_0506